One subsystem of Gut microbiome atlas model msp_0135, a genome-scale metabolic model of [Clostridium] clostridioforme 2 (metagenomic species pangenome msp_0135): 7 reactions.
The model file names no subsystems; reactions are grouped by the subsystem or pathway that their identifiers have in BiGG, VMH, KEGG or MetaCyc, so a group may be only a fragment of its pathway.

1. 4-Hydroxy-4-carboxymethyl-2-oxoglutarate pyruvate-lyase, EC 4.1.3.17
   4-Carboxy-4-hydroxy-2-oxoadipate => Pyruvate + Oxaloacetate  (cytosol)

2. 4-Hydroxy-4-methyl-2-oxoglutarate pyruvate-lyase, EC 4.1.3.17
   2 Pyruvate => Parapyruvate  (cytosol)

3. cis-1,2-dihydroxycyclohexa-3,5-diene-1-carboxylate:NAD+, EC 1.3.1.25
   NAD + cis-1,2-dihydroxybenzoate => NADH + CO2 + Catechol  (cytosol)

4. (S)-3-Hydroxybutanoyl-CoA:NADP+ oxidoreductase, EC 1.1.1.157
   NADPH + H+ + Acetoacetyl-CoA => NADP + (S)-3-Hydroxybutyryl-CoA  (cytosol)

5. 2-hydroxymuconic semi-aldehyde, EC 3.7.1.9
   H2O + 2-Hydroxymuconic semialdehyde => Formate + H+ + Oxopent-4-enoate  (cytosol)

6. 4-Carboxymuconolactone carboxy-lyase, EC 4.1.1.44
   H+ + 4-Carboxymuconolactone <=> CO2 + 3-oxoadipate-enol-lactone  (cytosol)

7. 4-Carboxymethylbut-3-en-4-olide enol-lactonohydrolase, EC 3.1.1.24
   H2O + 3-oxoadipate-enol-lactone => H+ + 3-Oxoadipate  (cytosol)

Subsystem: Benzoate degradation